One subsystem of AGORA2 Cutibacterium acnes HL087PA3, a genome-scale metabolic model of Cutibacterium acnes HL087PA3, version 2.01: 30 reactions and 31 genes.

reaction | equation | compartment | EC | gene rule | PMID
4-amino-4-deoxychorismate synthase | chorismate + L-glutamine → 4-amino-4-deoxychorismate + L-glutamate | cytosol | 2.6.1.85 | 765083.3.1396_21_22.peg or 765083.3.1396_21_22.peg | -
4-aminobenzoate synthase | 4-amino-4-deoxychorismate → 4-Aminobenzoate + H+ + Pyruvate | cytosol | 4.1.3.38 | 765083.3.304.peg | -
dihydropteroate synthase | 2-Amino-4-hydroxy-6-hydroxymethyl-7,8-dihydropteridine + 4-Aminobenzoate → Dihydropteroate + H2O | cytosol | 2.5.1.15 | (HMPREF9581_RS08200 or WP_002517047.1) or WP_002516846.1 | -
dihydrofolate synthase | ATP + Dihydropteroate + L-glutamate → ADP + 7,8-Dihydrofolate + H+ + phosphate | cytosol | 6.3.2.12 | 765083.3.2179_11_19.peg | -
dihydrofolate reductase | 7,8-Dihydrofolate + NADP+ ⇌ Folate + NADPH | cytosol | 1.5.1.3 | HMPREF9581_RS03525 | -
Dihydrofolate Reductase | 7,8-Dihydrofolate + H+ + NADPH ⇌ NADP+ + 5,6,7,8-Tetrahydrofolate | cytosol | 1.5.1.3 | 765083.3.1682_12.peg | -
5-Formyltetrahydrofolate:L-glutamate N-formiminotransferase | 5-formyltetrahydrofolate(2-) + L-glutamate ⇌ H+ + N-Formyl-L-glutamate + 5,6,7,8-Tetrahydrofolate | cytosol | - | WP_002517988.1 or HMPREF9581_RS0111730 | -
TetrahydrofolateL-glutamate gamma-ligase (ADP-forming) | ATP + L-glutamate + 5,6,7,8-Tetrahydrofolate → ADP + H+ + phosphate + Tetrahydrofolyl-[Glu](2) | cytosol | 6.3.2.17 | 765083.3.2179_11_19.peg | -
Formate-Tetrahydrofolate Ligase | ATP + Formate + 5,6,7,8-Tetrahydrofolate → 10-Formyltetrahydrofolate + ADP + phosphate | cytosol | 6.3.2.17 | WP_032496461.1 or HMPREF9581_RS09275 | -
Folylpolyglutamate Synthetase (10Fthf) | 10-Formyltetrahydrofolate + ATP + 4 L-glutamate → 10-formyltetrahydrofolate-[Glu](5) + ADP + 3 H2O + H+ + phosphate | cytosol | 6.3.2.17 | HMPREF9581_RS01265 and HMPREF9581_RS01265 | -
formyltetrahydrofolate deformylase | 10-Formyltetrahydrofolate + H2O → Formate + H+ + 5,6,7,8-Tetrahydrofolate | cytosol | 3.5.1.10 | WP_002516034.1 or HMPREF9581_RS03850 | -
Glutamate formiminotransferase (EC 2.1.2.5) @ Glutamate formyltransferase | 5-Formiminotetrahydrofolate + L-glutamate ⇌ N-Formimidoyl-L-glutamate + H+ + 5,6,7,8-Tetrahydrofolate | cytosol | 2.1.2.5 | HMPREF9581_RS0111730 or WP_002517988.1 | -
Glycine Cleavage System | Glycine + NAD+ + 5,6,7,8-Tetrahydrofolate → CO2 + 5,10-Methylenetetrahydrofolate + NADH + Ammonium | cytosol | 2.1.2.10 | HMPREF9581_RS03885 or WP_002515979.1 | -
methylenetetrahydrofolate reductase NADPH2 | 5-Methyltetrahydrofolate + NADP+ ⇌ 2 H+ + 5,10-Methylenetetrahydrofolate + NADPH | cytosol | 1.5.1.20 | HMPREF9581_RS0111790 | -
Methylenetetrahydrofolate Dehydrogenase (NADP) | 5,10-Methylenetetrahydrofolate + NADP+ ⇌ 5,10-Methenyltetrahydrofolate + NADPH | cytosol | 1.5.1.5 | HMPREF9581_RS03865 and HMPREF9581_RS03865 | -
aminomethyltransferase | 5-formyltetrahydrofolate(2-) + H+ ⇌ H2O + 5,10-Methenyltetrahydrofolate | cytosol | - | HMPREF9581_RS03885 or WP_002515979.1 | -
Methenyltetrahydrofolate Cyclohydrolase | H2O + 5,10-Methenyltetrahydrofolate ⇌ 10-Formyltetrahydrofolate + H+ | cytosol | 3.5.4.9 | (WP_032496461.1 or HMPREF9581_RS09275) or (HMPREF9581_RS03865 and HMPREF9581_RS03865) | -
rxn03005 | N2-Formyl-N1-(5-phospho-D-ribosyl)glycinamide + 2 H+ + 5,6,7,8-Tetrahydrofolate ⇌ N1-(5-Phospho-D-ribosyl)glycinamide + H2O + 5,10-Methenyltetrahydrofolate | cytosol | - | HMPREF9581_RS03885 or WP_002515979.1 | -
dihydropteroate synthase | 2-Amino-4-hydroxy-6-hydroxymethyl-7,8-dihydropteridine diphosphate + 4-Aminobenzoate → Dihydropteroate + Diphosphate | cytosol | 2.5.1.15 | 765083.3.671.peg | -
alkaline phosphatase (Dihydroneopterin) | 7,8-dihydroneopterin 3-triphosphate(4-) + 3 H2O → Dihydroneopterin + 2 H+ + 3 phosphate | cytosol | 3.1.3.1 | WP_002515940.1 or WP_002515873.1 or WP_002524882.1 or WP_002515785.1 | -
dihydroneopterin aldolase | Dihydroneopterin → 2-Amino-4-hydroxy-6-hydroxymethyl-7,8-dihydropteridine + glycolaldehyde | cytosol | 4.1.2.25 | 765083.3.672_7.peg | -
2-amino-4-hydroxy-6-hydroxymethyldihydropteridine diphosphokinase | 2-Amino-4-hydroxy-6-hydroxymethyl-7,8-dihydropteridine + ATP → 2-Amino-4-hydroxy-6-hydroxymethyl-7,8-dihydropteridine diphosphate + AMP + H+ | cytosol | 2.7.6.3 | 765083.3.673.peg | -
Meso-diaminopimelate D-dehydrogenase | meso-2,6-Diaminoheptanedioate + H2O + NADP+ ⇌ H+ + L-2-Amino-6-oxopimelate + NADPH + Ammonium | cytosol | 1.4.1.16 | 765083.3.1728.peg | -
Dihydroneopterin triphosphate pyrophosphatase | 7,8-dihydroneopterin 3-triphosphate(4-) + H2O → Dihydroneopterin monophosphate + H+ + Diphosphate | cytosol | 3.6.1.- | - | -
Dihydroneopterin monophosphate dephosphorylase | Dihydroneopterin monophosphate + H2O → Dihydroneopterin + phosphate | cytosol | 3.6.1.- | - | -
5-Formethyltetrahydrofolate Cyclo-Ligase | 5-formyltetrahydrofolate(2-) + ATP → ADP + 5,10-Methenyltetrahydrofolate + phosphate | cytosol | 6.3.3.2 | (HMPREF9581_RS07185 or WP_002517401.1) or HMPREF9581_RS10285 | -
GTP 7, 8-8, 9-Dihydrolase | GTP + H2O → Formamidopyrimidine nucleoside triphosphate | cytosol | 3.5.4.16 | HMPREF9581_RS08235 | -
Formamidopyrimidine Nucleoside Triphosphate 7, 8-8, 9-Dihydrolase | Formamidopyrimidine nucleoside triphosphate + H2O → 2,5-Diaminopyrimidine nucleoside triphosphate + Formate + H+ | cytosol | 3.5.4.16 | HMPREF9581_RS08235 | -
GTP 7, 8-8, 9-Dihydrolase | 2,5-Diaminopyrimidine nucleoside triphosphate → 2,5-Diamino-6-(5-triphosphoryl-3,4-trihydroxy-2-oxopentyl)- amino-4-oxopyrimidine | cytosol | 3.5.4.16 | HMPREF9581_RS08235 | -
2-Amino-4-Hydroxy-6- (Erythro-1, 2, 3-Trihydroxypropyl) Dihydropteridine Triphosphate 7, 8-8, 9-Dihydrolase | 7,8-dihydroneopterin 3-triphosphate(4-) + H2O → 2,5-Diamino-6-(5-triphosphoryl-3,4-trihydroxy-2-oxopentyl)- amino-4-oxopyrimidine | cytosol | 3.5.4.16 | HMPREF9581_RS08235 | -

Genes: WP_002517988.1, HMPREF9581_RS0111730, 765083.3.304.peg, 765083.3.1396_21_22.peg, WP_002515940.1, WP_002515873.1, WP_002524882.1, WP_002515785.1, 765083.3.1728.peg, HMPREF9581_RS03525, 765083.3.1682_12.peg, 765083.3.2179_11_19.peg, 765083.3.672_7.peg, HMPREF9581_RS08200, WP_002517047.1, WP_002516846.1, 765083.3.671.peg, HMPREF9581_RS03885, WP_002515979.1, HMPREF9581_RS01265, HMPREF9581_RS07185, WP_002517401.1, HMPREF9581_RS10285, WP_002516034.1, HMPREF9581_RS03850, WP_032496461.1, HMPREF9581_RS09275, 765083.3.673.peg, HMPREF9581_RS0111790, HMPREF9581_RS03865, HMPREF9581_RS08235

Subsystem: Folate metabolism